1965570.0 (lanl/friendlyNets): genome-scale metabolic model of Anaeromassilibacillus sp. An172
File 1965570.0.xml in the GitHub repository lanl/friendlyNets.

The model has 864 reactions, 858 metabolites and 497 genes. Metabolites by compartment: cytosol 783, extracellular space 75.
The model file names no subsystems; reactions are grouped by the subsystem or pathway that their identifiers have in BiGG, VMH, KEGG or MetaCyc, so a group may be only a fragment of its pathway.

Subsystems (reactions, genes):
- Reactions with no subsystem: 240, 169
- Transport: 85, 61
- Exchange and demand reactions: 78, 0
- Purine metabolism: 42, 30
- Pyrimidine metabolism: 26, 22
- Fatty acid biosynthesis: 24, 12
- Porphyrin and chlorophyll metabolism: 17, 8
- Arginine and proline metabolism: 16, 13
- Cysteine and methionine metabolism: 15, 15
- Glycolysis / Gluconeogenesis: 15, 17
- Glycine, serine and threonine metabolism: 14, 12
- Lysine biosynthesis: 14, 9
- Alanine, aspartate and glutamate metabolism: 13, 23
- Galactose metabolism: 12, 12
- Starch and sucrose metabolism: 11, 11
- Pantothenate and CoA biosynthesis: 11, 7
- Valine, leucine and isoleucine biosynthesis: 11, 10
- Phenylalanine, tyrosine and tryptophan biosynthesis: 11, 11
- Terpenoid backbone biosynthesis: 11, 7
- Ubiquinone and other terpenoid-quinone biosynthesis: 11, 4
- Histidine metabolism: 10, 11
- Nicotinate and nicotinamide metabolism: 10, 9
- Amino sugar and nucleotide sugar metabolism: 10, 9
- One carbon pool by folate: 9, 6
- Thiamine metabolism: 8, 6
- Peptidoglycan biosynthesis: 7, 5
- Citrate cycle (TCA cycle): 7, 9
- Propanoate metabolism: 7, 7
- Vitamin B6 metabolism: 6, 4
- biotin biosynthesis I: 6, 5
- Pyruvate metabolism: 5, 6
- Methane metabolism: 4, 4
- Valine, leucine and isoleucine degradation: 4, 2
- Fructose and mannose metabolism: 4, 4
- Pentose phosphate pathway: 4, 5
- Biotin metabolism: 4, 3
- Glycerophospholipid metabolism: 3, 1
- Phosphonate and phosphinate metabolism: 3, 3
- Nitrogen metabolism: 3, 1
- D-Glutamine and D-glutamate metabolism: 3, 3
- Sulfur metabolism: 3, 1
- superpathway of chorismate metabolism: 3, 0
- ubiquinol-8 biosynthesis (eukaryotic): 3, 0
- glycine biosynthesis II: 3, 0
- L-methionine biosynthesis I: 3, 0
- Lysine degradation: 2, 1
- Phenylalanine metabolism: 2, 5
- Riboflavin metabolism: 2, 1
- Carbon fixation in photosynthetic organisms: 2, 3
- Glyoxylate and dicarboxylate metabolism: 2, 4
- Butanoate metabolism: 2, 3
- adenosylcobalamin biosynthesis II (aerobic): 2, 2
- D-Alanine metabolism: 2, 2
- long-chain fatty acid activation: 2, 1
- Folate biosynthesis: 2, 1
- thiazole biosynthesis II (aerobic bacteria): 2, 2
- UDP-N-acetylmuramoyl-pentapeptide biosynthesis III (meso-diaminopimelate containing): 2, 0
- sulfide oxidation III (persulfide dioxygenase): 2, 0
- S-adenosyl-L-methionine cycle I: 1, 1
- Pentose and glucuronate interconversions: 1, 1
- (aminomethyl)phosphonate degradation: 1, 1
- Taurine and hypotaurine metabolism: 1, 1
- L-lysine biosynthesis I: 1, 1
- rubber biosynthesis: 1, 1
- glycerol degradation V: 1, 2
- Glutathione metabolism: 1, 2
- ophiobolin F biosynthesis: 1, 1
- Benzoate degradation: 1, 2
- Glycerolipid metabolism: 1, 1
- Lipopolysaccharide biosynthesis: 1, 1
- 9-decynoate biosynthesis: 1, 1
- sedoheptulose bisphosphate bypass: 1, 2
- thiamine diphosphate biosynthesis I (E. coli): 1, 1
- biotin biosynthesis II: 1, 1
- thiazole biosynthesis I (facultative anaerobic bacteria): 1, 1
- methylerythritol phosphate pathway I: 1, 1
- UDP-N-acetyl-beta-L-fucosamine biosynthesis: 1, 1
- glycogen degradation I: 1, 2
- Tryptophan metabolism: 1, 0
- L-lysine degradation VII: 1, 0
- poly(ribitol phosphate) wall teichoic acid biosynthesis I (B. subtilis): 1, 0
- enterobacterial common antigen biosynthesis: 1, 0
- trehalose biosynthesis I: 1, 0
- pyridoxal 5'-phosphate biosynthesis II: 1, 0
- L-cysteine degradation II: 1, 0
- sulfur oxidation II (Fe+3-dependent): 1, 0
- ATP biosynthesis: 1, 0

Biomass reaction biomass: 0.0544956 L-Tryptophan + 0.00309563 glycerol teichoic acid (n=45), linked, unsubstituted + 0.0251172 Phosphatidylglycerol dioctadecanoyl + 0.00309563 Stearoyllipoteichoic acid (n=24), linked, unsubstituted + 0.00719528 Sulfate + 0.00309563 Stearoyllipoteichoic acid (n=24), linked, glucose substituted + 0.0251172 phosphatidylethanolamine dioctadecanoyl + 0.00719528 Heme + 0.0251172 Stearoylcardiolipin (B. subtilis) + 0.00309563 Stearoyllipoteichoic acid (n=24), linked, N-acetyl-D-glucosamine + 0.00309563 glycerol teichoic acid (n=45), linked, D-ala substituted + 0.00309563 tcam + 0.00719528 Ca2+ + 0.00309563 Stearoyllipoteichoic acid (n=24), linked, D-alanine substituted + 0.00719528 Cl- + 0.00309563 glycerol teichoic acid (n=45), linked, glucose substituted + 0.00719528 2-Demethylmenaquinone 8 + 0.0116907 dGTP + 0.00719528 S-Adenosyl-L-methionine + 0.409331 Glycine + 0.176189 L-Phenylalanine + RNA transcription + Protein biosynthesis + 0.00719528 Siroheme + 0.161028 L-Proline + 0.00719528 Calomide + 0.00719528 Mn2+ + 0.00719528 Tetrahydrofolate + 0.00719528 FAD + 0.0151845 TTP + 0.0424026 GTP + 0.11104 L-Tyrosine + 0.186842 L-Threonine + 0.267561 L-Alanine + 0.0261242 CTP + 0.261005 L-Glutamine + 41.2914 ATP + 0.00719528 NADP + 0.056954 L-Cysteine + 0.00719528 Fe2+ + 0.00719528 BIOT + 0.193398 L-Arginine + 0.00719528 Putrescine + 0.34746 L-Leucine + 0.00719528 UDP-N-acetylglucosamine + 0.00719528 CoA + 0.00719528 ACP + 0.00719528 Spermidine + 0.148326 L-Aspartate + 0.00719528 TPP + 0.00719528 Mg + 0.00309563 Bactoprenyl diphosphate + 0.00719528 NAD + DNA replication + 0.261005 L-Glutamate + 0.00309563 Peptidoglycan polymer (n subunits) + 0.0151845 dATP + 0.00719528 FMN + 0.00719528 K+ + 0.216753 L-Serine + 0.00719528 GSH + 0.00719528 Zn2+ + 0.00719528 Menaquinone 8 + 0.307716 L-Valine + 0.148326 L-Asparagine + 41.257 H+ + 0.0819482 L-Histidine + 0.113498 L-Methionine + 0.0116907 dCTP + 0.00719528 Riboflavin + 0.270429 L-Isoleucine + 0.0282247 UTP + 0.00719528 5-Methyltetrahydrofolate + 0.00719528 fe3 + 0.323695 L-Lysine + 0.00719528 10-Formyltetrahydrofolate + 0.00719528 Ubiquinone-8 + 0.00719528 Co2+ + 0.00719528 Cu2+ + 0.00719528 Pyridoxal phosphate => 0.00719528 apo-ACP + 0.00719528 Dimethylbenzimidazole + Biomass + 0.00719528 Cobinamide + 41.2498 Phosphate + 41.257 ADP + 0.0123825 Peptidoglycan polymer (n-1 subunits) + 45.354 H2O + 0.184897 PPi